Gut microbiome atlas model msp_0977: Lysine biosynthesis
Organism: Flavonifractor sp. 2789STDY5834895 & sp. 2789STDY5834937 /  [Clostridium] sp. 2789STDY5608878 (metagenomic species pangenome msp_0977)
12 reactions.
The model file names no subsystems; reactions are grouped by the subsystem or pathway that their identifiers have in BiGG, VMH, KEGG or MetaCyc, so a group may be only a fragment of its pathway.

1. N6-Acetyl-LL-2,6-diaminoheptanedioate amidohydrolase, EC 3.5.1.47
   H2O + N-acetyl-LL-2,6-diaminopimelate => Acetate + LL-2,6-Diaminopimelate  (cytosol)

2. N-Succinyl-LL-2,6-diaminoheptanedioate amidohydrolase, EC 3.5.1.18
   H2O + N-Succinyl-L-2,6-diaminopimelate <=> Succinate + LL-2,6-Diaminopimelate  (cytosol)

3. LL-2,6-Diaminoheptanedioate 2-epimerase, EC 5.1.1.7
   LL-2,6-Diaminopimelate <=> meso-2,6-Diaminopimelate  (cytosol)

4. meso-2,6-Diaminoheptanedioate carboxy-lyase, EC 4.1.1.20
   H+ + meso-2,6-Diaminopimelate => CO2 + L-Lysine  (cytosol)

5. UDP-N-acetylmuramoyl-L-alanyl-D-glutamate:meso-2,6-, EC 6.3.2.13
   ATP + meso-2,6-Diaminopimelate + UDP-N-acetylmuramoyl-L-alanyl-D-glutamate => ADP + Phosphate + H+ + UDP-N-acetylmuramoyl-L-alanyl-D-gamma-glutamyl-meso-2-6-diaminopimelate  (cytosol)

6. UDP-N-acetylmuramoyl-L-alanyl-D-glutamyl-meso-2,6-, EC 6.3.2.10, 6.3.2.15
   ATP + Ala-Ala + UDP-N-acetylmuramoyl-L-alanyl-D-gamma-glutamyl-meso-2-6-diaminopimelate => ADP + Phosphate + H+ + UDP-N-acetylmuramoyl-L-alanyl-D-glutamyl-6-carboxy-L-lysyl-D-alanyl- D-alanine  (cytosol)

7. LL-2,6-diaminoheptanedioate:2-oxoglutarate aminotransferase, EC 2.6.1.83
   2-Oxoglutarate + LL-2,6-Diaminopimelate => H2O + L-Glutamate + H+ + tetrahydrodipicolinate  (cytosol)

8. Acetyl-L,L-diaminopimelate aminotransferase, EC 2.6.1.-
   2-Oxoglutarate + N-acetyl-LL-2,6-diaminopimelate <=> L-Glutamate + L-2-Acetamido-6-oxopimelate  (cytosol)

9. N-Succinyl-L-2,6-diaminoheptanedioate:2-ocoglytarate, EC 2.6.1.17
   2-Oxoglutarate + N-Succinyl-L-2,6-diaminopimelate <=> L-Glutamate + N-Succinyl-L-2-amino-6-oxopimelate  (cytosol)

10. Acetyl-CoA:L-2,3,4,5-tetrahydrodipicolinate N2-acetyltransferase, EC 2.3.1.89
   H2O + Acetyl-CoA + tetrahydrodipicolinate <=> CoA + L-2-Acetamido-6-oxopimelate  (cytosol)

11. 2,3,4,5-Tetrahydrodipicolinate:NAD+ oxidoreductase, EC 1.3.1.26
   NAD + tetrahydrodipicolinate <=> NADH + H+ + Dihydrodipicolinate  (cytosol)

12. 2,3,4,5-Tetrahydrodipicolinate:NADP+ oxidoreductase, EC 1.3.1.26
   NADP + tetrahydrodipicolinate <=> NADPH + H+ + Dihydrodipicolinate  (cytosol)